Pathway: Metabolic pathways - Vibrio sp. sp1 (part 3 of 8)
KEGG pathway vip01100
Organism: Vibrio sp. sp1 (Prokaryotes > Bacteria > other Gammaproteobacteria > Vibrio)
Derived from the reference map by orthology, which does not show that the pathway is active here.

## Thiamine biosynthesis, prokaryotes, AIR (+ DXP/tyrosine) => TMP/TPP (module M00127, complete in this genome)
Step 1: Sulfur-carrier protein <=> Adenylyl-[sulfur-carrier protein]. Sulfur-carrier protein + ATP <=> Adenylyl-[sulfur-carrier protein] + Diphosphate (R07459, EC 2.7.7.73). Catalysed by sulfur carrier protein ThiS adenylyltransferase: H9L11_06490.
Step 2: Adenylyl-[sulfur-carrier protein] <=> Thiocarboxy-[sulfur-carrier protein]. [Enzyme]-S-sulfanylcysteine + Adenylyl-[sulfur-carrier protein] + Reduced acceptor <=> AMP + Thiocarboxy-[sulfur-carrier protein] + [Enzyme]-cysteine + Acceptor (R07461, EC 2.8.1.4). Catalysed by tRNA uracil 4-sulfurtransferase: thiI (H9L11_10460).
Step 3: New starting compound: L-Tyrosine <=> Iminoglycine. L-Tyrosine + S-Adenosyl-L-methionine + Reduced acceptor <=> Iminoglycine + 4-Cresol + 5'-Deoxyadenosine + L-Methionine + Acceptor (R10246, EC 4.1.99.19). Catalysed by 2-iminoacetate synthase: thiH (H9L11_06475).
Step 4: 1-Deoxy-D-xylulose 5-phosphate + Iminoglycine + Thiocarboxy-[sulfur-carrier protein] <=> 2-[(2R,5Z)-2-Carboxy-4-methylthiazol-5(2H)-ylidene]ethyl phosphate. 1-Deoxy-D-xylulose 5-phosphate + Iminoglycine + Thiocarboxy-[sulfur-carrier protein] <=> 2-[(2R,5Z)-2-Carboxy-4-methylthiazol-5(2H)-ylidene]ethyl phosphate + Sulfur-carrier protein + 2 H2O (R10247, EC 2.8.1.10). Catalysed by thiazole synthase: H9L11_06480.
Step 5: 2-[(2R,5Z)-2-Carboxy-4-methylthiazol-5(2H)-ylidene]ethyl phosphate <=> 2-(2-Carboxy-4-methylthiazol-5-yl)ethyl phosphate. Reaction R09977. No gene is listed for this step.
Step 6: New starting compound: Aminoimidazole ribotide <=> 4-Amino-2-methyl-5-(phosphooxymethyl)pyrimidine. Aminoimidazole ribotide + S-Adenosyl-L-methionine <=> 4-Amino-2-methyl-5-(phosphooxymethyl)pyrimidine + 5'-Deoxyadenosine + L-Methionine + Formate + CO (R03472, EC 4.1.99.17). Catalysed by phosphomethylpyrimidine synthase: thiC (H9L11_06500).
Step 7: 4-Amino-2-methyl-5-(phosphooxymethyl)pyrimidine <=> 4-Amino-5-hydroxymethyl-2-methylpyrimidine diphosphate. ATP + 4-Amino-2-methyl-5-(phosphooxymethyl)pyrimidine <=> ADP + 4-Amino-5-hydroxymethyl-2-methylpyrimidine diphosphate (R04509, EC 2.7.4.7). Catalysed by hydroxymethylpyrimidine/phosphomethylpyrimidine kinase: thiD (H9L11_16690).
Step 8: 4-Amino-5-hydroxymethyl-2-methylpyrimidine diphosphate + 2-(2-Carboxy-4-methylthiazol-5-yl)ethyl phosphate <=> Thiamin monophosphate. 4-Amino-5-hydroxymethyl-2-methylpyrimidine diphosphate + 2-(2-Carboxy-4-methylthiazol-5-yl)ethyl phosphate <=> Thiamin monophosphate + Diphosphate + CO2 (R10712, EC 2.5.1.3). Catalysed by thiamine-phosphate pyrophosphorylase: H9L11_06495, thiE (H9L11_16720).
Step 9: Thiamin monophosphate <=> Thiamin diphosphate. ATP + Thiamin monophosphate <=> ADP + Thiamin diphosphate (R00617, EC 2.7.4.16). Catalysed by thiamine-monophosphate kinase: thiL (H9L11_10425).

## Deoxyribonucleotide biosynthesis, ADP/GDP/CDP/UDP => dATP/dGTP/dCTP/dUTP (module M00053, complete in this genome)
Step 1: ADP <=> dADP. dADP + Thioredoxin disulfide + H2O <=> Thioredoxin + ADP (R02017, EC 1.17.4.1). Catalysed by ribonucleoside-diphosphate reductase alpha chain: nrdA (H9L11_00880); ribonucleoside-diphosphate reductase beta chain: nrdB (H9L11_00885).
Step 2: dADP <=> dATP. ATP + dADP <=> ADP + dATP (R01137, EC 2.7.4.6). Catalysed by nucleoside-diphosphate kinase: ndk (H9L11_09850).
Step 3: New starting compound: GDP <=> dGDP. dGDP + Thioredoxin disulfide + H2O <=> GDP + Thioredoxin (R02019, EC 1.17.4.1). Catalysed by ribonucleoside-diphosphate reductase alpha chain: nrdA; ribonucleoside-diphosphate reductase beta chain: nrdB.
Step 4: dGDP <=> dGTP. ATP + dGDP <=> ADP + dGTP (R01857, EC 2.7.4.6). Catalysed by nucleoside-diphosphate kinase: ndk.
Step 5: New starting compound: CDP <=> dCDP. dCDP + Thioredoxin disulfide + H2O <=> Thioredoxin + CDP (R02024, EC 1.17.4.1). Catalysed by ribonucleoside-diphosphate reductase alpha chain: nrdA; ribonucleoside-diphosphate reductase beta chain: nrdB.
Step 6: dCDP <=> dCTP. ATP + dCDP <=> ADP + dCTP (R02326, EC 2.7.4.6). Catalysed by nucleoside-diphosphate kinase: ndk.
Step 7: New starting compound: UDP <=> dUDP. dUDP + Thioredoxin disulfide + H2O <=> Thioredoxin + UDP (R02018, EC 1.17.4.1). Catalysed by ribonucleoside-diphosphate reductase alpha chain: nrdA; ribonucleoside-diphosphate reductase beta chain: nrdB.
Step 8: dUDP <=> dUTP. ATP + dUDP <=> ADP + dUTP (R02331, EC 2.7.4.6). Catalysed by nucleoside-diphosphate kinase: ndk.

## Gluconeogenesis, oxaloacetate => fructose-6P (module M00003, complete in this genome)
Step 1: Oxaloacetate <=> Phosphoenolpyruvate. ATP + Oxaloacetate <=> ADP + Phosphoenolpyruvate + CO2 (R00341, EC 4.1.1.49). Catalysed by phosphoenolpyruvate carboxykinase (ATP): pckA (H9L11_07455).
Step 2: Phosphoenolpyruvate <=> 2-Phospho-D-glycerate. 2-Phospho-D-glycerate <=> Phosphoenolpyruvate + H2O (R00658, EC 4.2.1.11). Catalysed by enolase 1/2/3: eno (H9L11_03955).
Step 3: 2-Phospho-D-glycerate <=> 3-Phospho-D-glycerate (R01518, EC 5.4.2.12). Catalysed by 2,3-bisphosphoglycerate-independent phosphoglycerate mutase: gpmM (H9L11_05420).
Step 4: 3-Phospho-D-glycerate <=> 3-Phospho-D-glyceroyl phosphate. ATP + 3-Phospho-D-glycerate <=> ADP + 3-Phospho-D-glyceroyl phosphate (R01512, EC 2.7.2.3). Catalysed by phosphoglycerate kinase: H9L11_04140.
Step 5: 3-Phospho-D-glyceroyl phosphate <=> D-Glyceraldehyde 3-phosphate. D-Glyceraldehyde 3-phosphate + Orthophosphate + NAD+ <=> 3-Phospho-D-glyceroyl phosphate + NADH + H+ (R01061, EC 1.2.1.12). Catalysed by glyceraldehyde 3-phosphate dehydrogenase (phosphorylating): gap (H9L11_01940), H9L11_23060.
Step 6: D-Glyceraldehyde 3-phosphate <=> Glycerone phosphate (R01015, EC 5.3.1.1). Catalysed by triosephosphate isomerase (TIM): tpiA (H9L11_08140).
Step 7: Glycerone phosphate + D-Glyceraldehyde 3-phosphate <=> D-Fructose 1,6-bisphosphate. D-Fructose 1,6-bisphosphate <=> Glycerone phosphate + D-Glyceraldehyde 3-phosphate (R01068, EC 4.1.2.13). Catalysed by fructose-bisphosphate aldolase, class II: fbaA (H9L11_04135).
Step 8: D-Fructose 1,6-bisphosphate <=> D-Fructose 6-phosphate. D-Fructose 1,6-bisphosphate + H2O <=> D-Fructose 6-phosphate + Orthophosphate (R00762, EC 3.1.3.11). Catalysed by fructose-1,6-bisphosphatase II: glpX (H9L11_08165); fructose-1,6-bisphosphatase I: fbp (H9L11_08530).

## Ubiquinone biosynthesis, O2-independent, prokaryotes, chorismate (+ polyprenyl-PP) => ubiquinol (module M00989, complete in this genome)
Step 1: Chorismate <=> 4-Hydroxybenzoate. Reaction R01302 (H9L11_06115), as in step 1 of module M00117.
Step 2: 4-Hydroxybenzoate + all-trans-Polyprenyl diphosphate <=> 4-Hydroxy-3-polyprenylbenzoate. Reaction R05000 (ubiA), as in step 2 of module M00117.
Step 3: 4-Hydroxy-3-polyprenylbenzoate <=> 2-Polyprenylphenol. Reaction R04985 (ubiD, H9L11_08540), as in step 3 of module M00117.
Step 4: 2-Polyprenylphenol <=> 2-Polyprenyl-6-hydroxyphenol. 2-Polyprenylphenol + Prephenate + Acceptor <=> 2-Polyprenyl-6-hydroxyphenol + Phenylpyruvate + CO2 + Reduced acceptor (R13439, EC 1.97.1.15). Catalysed by 2-(all-trans-polyprenyl)phenol 6-hydroxylase (prephenate) UbiU: H9L11_03305; 2-(all-trans-polyprenyl)phenol 6-hydroxylase (prephenate) UbiV: H9L11_03310.
Step 5: 2-Polyprenyl-6-hydroxyphenol <=> 2-Polyprenyl-6-methoxyphenol. Reaction R08769 (ubiG), as in step 5 of module M00117.
Step 6: 2-Polyprenyl-6-methoxyphenol <=> 2-Methoxy-6-all-trans-polyprenyl-1,4-benzoquinol. 2-Polyprenyl-6-methoxyphenol + Prephenate + Acceptor <=> 2-Methoxy-6-all-trans-polyprenyl-1,4-benzoquinol + Phenylpyruvate + CO2 + Reduced acceptor (R13440, EC 1.97.1.15). Catalysed by 2-(all-trans-polyprenyl)phenol 6-hydroxylase (prephenate) UbiU: H9L11_03305; 2-(all-trans-polyprenyl)phenol 6-hydroxylase (prephenate) UbiV: H9L11_03310.
Step 7: 2-Methoxy-6-all-trans-polyprenyl-1,4-benzoquinol <=> 5-Methoxy-2-methyl-3-(all-trans-polyprenyl)benzene-1,4-diol. Reaction R09737 (ubiE), as in step 7 of module M00117.
Step 8: 5-Methoxy-2-methyl-3-(all-trans-polyprenyl)benzene-1,4-diol <=> 3-Demethylubiquinol. 5-Methoxy-2-methyl-3-(all-trans-polyprenyl)benzene-1,4-diol + Prephenate + Acceptor <=> 3-Demethylubiquinol + Phenylpyruvate + CO2 + Reduced acceptor (R13441, EC 1.97.1.15). Catalysed by 2-(all-trans-polyprenyl)phenol 6-hydroxylase (prephenate) UbiU: H9L11_03305; 2-(all-trans-polyprenyl)phenol 6-hydroxylase (prephenate) UbiV: H9L11_03310.
Step 9: 3-Demethylubiquinol <=> Ubiquinol. Reaction R12657 (ubiG), as in step 9 of module M00117.

## PreQ1 biosynthesis, GTP => 7-Aminomethyl-7-deazaguanine (module M00988, complete in this genome)
Step 1: GTP <=> Formamidopyrimidine nucleoside triphosphate. Reaction R00428 (folE), as in step 1 of module M00126.
Step 2: Formamidopyrimidine nucleoside triphosphate <=> 2,5-Diaminopyrimidine nucleoside triphosphate. Reaction R05046 (folE), as in step 2 of module M00126.
Step 3: 2,5-Diaminopyrimidine nucleoside triphosphate <=> 2,5-Diamino-6-(5'-triphosphoryl-3',4'-trihydroxy-2'-oxopentyl)-amino-4-oxopyrimidine. Reaction R05048 (folE), as in step 3 of module M00126.
Step 4: 2,5-Diamino-6-(5'-triphosphoryl-3',4'-trihydroxy-2'-oxopentyl)-amino-4-oxopyrimidine <=> 7,8-Dihydroneopterin 3'-triphosphate. Reaction R04639 (folE), as in step 4 of module M00126.
Step 5: 7,8-Dihydroneopterin 3'-triphosphate <=> 6-Carboxy-5,6,7,8-tetrahydropterin. 7,8-Dihydroneopterin 3'-triphosphate + H2O <=> 6-Carboxy-5,6,7,8-tetrahydropterin + Acetaldehyde + Triphosphate (R09959, EC 4.1.2.50). Catalysed by 6-pyruvoyltetrahydropterin/6-carboxytetrahydropterin synthase: queD (H9L11_00675).
Step 6: 6-Carboxy-5,6,7,8-tetrahydropterin <=> 7-Carboxy-7-carbaguanine. 6-Carboxy-5,6,7,8-tetrahydropterin <=> 7-Carboxy-7-carbaguanine + Ammonia (R10002, EC 4.3.99.3). Catalysed by 7-carboxy-7-deazaguanine synthase: queE (H9L11_15380).
Step 7: 7-Carboxy-7-carbaguanine <=> 7-Cyano-7-carbaguanine. 2 ATP + Ammonia + 7-Carboxy-7-carbaguanine <=> 2 AMP + 2 Diphosphate + 7-Cyano-7-carbaguanine (R09978, EC 6.3.4.20). Catalysed by 7-cyano-7-deazaguanine synthase: queC (H9L11_15375).
Step 8: 7-Cyano-7-carbaguanine <=> 7-Aminomethyl-7-carbaguanine. 7-Aminomethyl-7-carbaguanine + 2 NADP+ <=> 7-Cyano-7-carbaguanine + 2 NADPH + 2 H+ (R07605, EC 1.7.1.13). Catalysed by 7-cyano-7-deazaguanine reductase: queF (H9L11_10505).

## Methylcitrate cycle (module M00982, complete in this genome)
Step 1: Oxaloacetate + Propanoyl-CoA <=> 2-Methylcitrate. 2-Methylcitrate + CoA <=> Propanoyl-CoA + Oxaloacetate + H2O (R00931, EC 2.3.3.5). Catalysed by 2-methylcitrate synthase: prpC.
Step 2: 2-Methylcitrate <=> 2-Methyl-trans-aconitate. 2-Methylcitrate <=> 2-Methyl-trans-aconitate + H2O (R11263, EC 4.2.1.117). Catalysed by 2-methylcitrate dehydratase (2-methyl-trans-aconitate forming): acnD (H9L11_15415).
Step 3: 2-Methyl-trans-aconitate <=> (Z)-But-2-ene-1,2,3-tricarboxylate (R11264, EC 5.3.3.-). Catalysed by 2-methylaconitate isomerase: prpF (H9L11_15410).
Step 4: (Z)-But-2-ene-1,2,3-tricarboxylate <=> (2S,3R)-3-Hydroxybutane-1,2,3-tricarboxylate. (2S,3R)-3-Hydroxybutane-1,2,3-tricarboxylate <=> (Z)-But-2-ene-1,2,3-tricarboxylate + H2O (R04425, EC 4.2.1.99). Catalysed by aconitate hydratase 2 / 2-methylisocitrate dehydratase: acnB.
Step 5: (2S,3R)-3-Hydroxybutane-1,2,3-tricarboxylate <=> Succinate. (2S,3R)-3-Hydroxybutane-1,2,3-tricarboxylate <=> Pyruvate + Succinate (R00409, EC 4.1.3.30). Catalysed by isocitrate/methylisocitrate lyase: aceA (H9L11_09745); methylisocitrate lyase: prpB (H9L11_15425).
Step 6: Succinate <=> Fumarate. Reaction R02164 (sdhA, H9L11_11260, sdhC, sdhD, frdA, H9L11_05475, frdC, frdD), as in step 8 of module M00009.
Step 7: Fumarate <=> (S)-Malate. Reaction R01082 (H9L11_00630, H9L11_05615), as in step 9 of module M00009.
Step 8: (S)-Malate <=> Oxaloacetate. Reaction R00342 (mdh), as in step 10 of module M00009.

## Shikimate pathway, phosphoenolpyruvate + erythrose-4P => chorismate (module M00022, complete in this genome)
Step 1: Phosphoenolpyruvate + D-Erythrose 4-phosphate <=> 2-Dehydro-3-deoxy-D-arabino-heptonate 7-phosphate. Phosphoenolpyruvate + D-Erythrose 4-phosphate + H2O <=> 2-Dehydro-3-deoxy-D-arabino-heptonate 7-phosphate + Orthophosphate (R01826, EC 2.5.1.54). Catalysed by 3-deoxy-7-phosphoheptulonate synthase: H9L11_09535, H9L11_15130, aroG (H9L11_22830).
Step 2: 2-Dehydro-3-deoxy-D-arabino-heptonate 7-phosphate <=> 3-Dehydroquinate. 2-Dehydro-3-deoxy-D-arabino-heptonate 7-phosphate <=> 3-Dehydroquinate + Orthophosphate (R03083, EC 4.2.3.4). Catalysed by 3-dehydroquinate synthase: aroB (H9L11_04940).
Step 3: 3-Dehydroquinate <=> 3-Dehydroshikimate. 3-Dehydroquinate <=> 3-Dehydroshikimate + H2O (R03084, EC 4.2.1.10). Catalysed by 3-dehydroquinate dehydratase II: aroQ (H9L11_05645).
Step 4: 3-Dehydroshikimate <=> Shikimate. Shikimate + NADP+ <=> 3-Dehydroshikimate + NADPH + H+ (R02413, EC 1.1.1.25). Catalysed by shikimate dehydrogenase: aroE (H9L11_06565).
Step 5: Shikimate <=> Shikimate 3-phosphate. ATP + Shikimate <=> ADP + Shikimate 3-phosphate (R02412, EC 2.7.1.71). Catalysed by shikimate kinase: aroK (H9L11_04945).
Step 6: Shikimate 3-phosphate <=> 5-O-(1-Carboxyvinyl)-3-phosphoshikimate. Phosphoenolpyruvate + Shikimate 3-phosphate <=> Orthophosphate + 5-O-(1-Carboxyvinyl)-3-phosphoshikimate (R03460, EC 2.5.1.19). Catalysed by 3-phosphoshikimate 1-carboxyvinyltransferase: aroA (H9L11_12095).
Step 7: 5-O-(1-Carboxyvinyl)-3-phosphoshikimate <=> Chorismate. 5-O-(1-Carboxyvinyl)-3-phosphoshikimate <=> Chorismate + Orthophosphate (R01714, EC 4.2.3.5). Catalysed by chorismate synthase: aroC (H9L11_02125).

## Pyridoxal phosphate biosynthesis, erythrose-4P => pyridoxal-P (module M00124, complete in this genome)
Step 1: D-Erythrose 4-phosphate <=> 4-Phospho-D-erythronate. D-Erythrose 4-phosphate + NAD+ + H2O <=> 4-Phospho-D-erythronate + NADH + H+ (R01825, EC 1.2.1.72). Catalysed by D-erythrose 4-phosphate dehydrogenase: epd (H9L11_04145).
Step 2: 4-Phospho-D-erythronate <=> 2-Oxo-3-hydroxy-4-phosphobutanoate. 4-Phospho-D-erythronate + NAD+ <=> 2-Oxo-3-hydroxy-4-phosphobutanoate + NADH + H+ (R04210, EC 1.1.1.290). Catalysed by erythronate-4-phosphate dehydrogenase: H9L11_02090.
Step 3: 2-Oxo-3-hydroxy-4-phosphobutanoate <=> O-Phospho-4-hydroxy-L-threonine. O-Phospho-4-hydroxy-L-threonine + 2-Oxoglutarate <=> 2-Oxo-3-hydroxy-4-phosphobutanoate + L-Glutamate (R05085, EC 2.6.1.52). Catalysed by phosphoserine aminotransferase: serC (H9L11_13080).
Step 4: O-Phospho-4-hydroxy-L-threonine <=> 2-Amino-3-oxo-4-phosphonooxybutyrate. O-Phospho-4-hydroxy-L-threonine + NAD+ <=> 2-Amino-3-oxo-4-phosphonooxybutyrate + NADH + H+ (R05681, EC 1.1.1.262). Catalysed by 4-hydroxythreonine-4-phosphate dehydrogenase: pdxA (H9L11_08650).
Step 5: 2-Amino-3-oxo-4-phosphonooxybutyrate <=> 3-Amino-2-oxopropyl phosphate. 2-Amino-3-oxo-4-phosphonooxybutyrate <=> 3-Amino-2-oxopropyl phosphate + CO2 (R07406, EC 1.1.1.262). Catalysed by 4-hydroxythreonine-4-phosphate dehydrogenase: pdxA.
Step 6: 3-Amino-2-oxopropyl phosphate <=> Pyridoxine phosphate. 3-Amino-2-oxopropyl phosphate + 1-Deoxy-D-xylulose 5-phosphate <=> Pyridoxine phosphate + Orthophosphate + 2 H2O (R05838, EC 2.6.99.2). Catalysed by pyridoxine 5-phosphate synthase: pdxJ (H9L11_03990).
Step 7: Pyridoxine phosphate <=> Pyridoxal phosphate. Pyridoxine phosphate + Oxygen <=> Hydrogen peroxide + Pyridoxal phosphate (R00278, EC 1.4.3.5). Catalysed by pyridoxamine 5'-phosphate oxidase: pdxH (H9L11_17320).

## UDP-MurNAc biosynthesis, Fru-6P => UDP-MurNAc (module M00995, complete in this genome)
Step 1: D-Fructose 6-phosphate <=> D-Glucosamine 6-phosphate. L-Glutamine + D-Fructose 6-phosphate <=> L-Glutamate + D-Glucosamine 6-phosphate (R00768, EC 2.6.1.16). Catalysed by glutamine---fructose-6-phosphate transaminase (isomerizing): glmS (H9L11_08750).
Step 2: D-Glucosamine 6-phosphate <=> alpha-D-Glucosamine 1-phosphate. alpha-D-Glucosamine 1-phosphate <=> D-Glucosamine 6-phosphate (R02060, EC 5.4.2.10). Catalysed by phosphoglucosamine mutase: glmM (H9L11_03380).
Step 3: alpha-D-Glucosamine 1-phosphate <=> N-Acetyl-alpha-D-glucosamine 1-phosphate. Acetyl-CoA + alpha-D-Glucosamine 1-phosphate <=> CoA + N-Acetyl-alpha-D-glucosamine 1-phosphate (R05332, EC 2.3.1.157). Catalysed by bifunctional UDP-N-acetylglucosamine pyrophosphorylase / glucosamine-1-phosphate N-acetyltransferase: glmU (H9L11_06775).
Step 4: N-Acetyl-alpha-D-glucosamine 1-phosphate <=> UDP-N-acetyl-alpha-D-glucosamine. UTP + N-Acetyl-alpha-D-glucosamine 1-phosphate <=> Diphosphate + UDP-N-acetyl-alpha-D-glucosamine (R00416, EC 2.7.7.23). Catalysed by bifunctional UDP-N-acetylglucosamine pyrophosphorylase / glucosamine-1-phosphate N-acetyltransferase: glmU.
Step 5: UDP-N-acetyl-alpha-D-glucosamine <=> UDP-N-acetyl-3-(1-carboxyvinyl)-D-glucosamine. Phosphoenolpyruvate + UDP-N-acetyl-alpha-D-glucosamine <=> UDP-N-acetyl-3-(1-carboxyvinyl)-D-glucosamine + Orthophosphate (R00660, EC 2.5.1.7). Catalysed by UDP-N-acetylglucosamine 1-carboxyvinyltransferase: murA (H9L11_04530).
Step 6: UDP-N-acetyl-3-(1-carboxyvinyl)-D-glucosamine <=> UDP-N-acetylmuramate. UDP-N-acetylmuramate + NAD+ <=> UDP-N-acetyl-3-(1-carboxyvinyl)-D-glucosamine + NADH + H+ (R03191, EC 1.3.1.98). Catalysed by UDP-N-acetylmuramate dehydrogenase: murB (H9L11_05880). Alternatively: UDP-N-acetylmuramate + NADP+ <=> UDP-N-acetyl-3-(1-carboxyvinyl)-D-glucosamine + NADPH + H+ (R03192, EC 1.3.1.98). Catalysed by UDP-N-acetylmuramate dehydrogenase: murB.

## Tryptophan biosynthesis, chorismate => tryptophan (module M00023, complete in this genome)
Step 1: Chorismate <=> Anthranilate. Chorismate + Ammonia <=> Anthranilate + Pyruvate + H2O (R00985, EC 4.1.3.27). Catalysed by anthranilate synthase component I: H9L11_01005; anthranilate synthase component II: H9L11_01010. Alternatively: Chorismate + L-Glutamine <=> Anthranilate + Pyruvate + L-Glutamate (R00986, EC 4.1.3.27). Catalysed by anthranilate synthase component I: H9L11_01005; anthranilate synthase component II: H9L11_01010.
Step 2: Anthranilate <=> N-(5-Phospho-D-ribosyl)anthranilate. N-(5-Phospho-D-ribosyl)anthranilate + Diphosphate <=> Anthranilate + 5-Phospho-alpha-D-ribose 1-diphosphate (R01073, EC 2.4.2.18). Catalysed by anthranilate phosphoribosyltransferase: trpD (H9L11_01015).
Step 3: N-(5-Phospho-D-ribosyl)anthranilate <=> 1-(2-Carboxyphenylamino)-1-deoxy-D-ribulose 5-phosphate (R03509, EC 5.3.1.24). Catalysed by indole-3-glycerol phosphate synthase / phosphoribosylanthranilate isomerase: trpCF (H9L11_01020).
Step 4: 1-(2-Carboxyphenylamino)-1-deoxy-D-ribulose 5-phosphate <=> Indoleglycerol phosphate. 1-(2-Carboxyphenylamino)-1-deoxy-D-ribulose 5-phosphate <=> Indoleglycerol phosphate + CO2 + H2O (R03508, EC 4.1.1.48). Catalysed by indole-3-glycerol phosphate synthase / phosphoribosylanthranilate isomerase: trpCF.
Step 5: Indoleglycerol phosphate <=> L-Tryptophan. L-Serine + Indoleglycerol phosphate <=> L-Tryptophan + D-Glyceraldehyde 3-phosphate + H2O (R02722, EC 4.2.1.20). Catalysed by tryptophan synthase alpha chain: trpA (H9L11_01030); tryptophan synthase beta chain: trpB (H9L11_01025), trpB (H9L11_19805).

## De novo pyrimidine biosynthesis, glutamine (+ PRPP) => UMP (module M00051, complete in this genome)
Step 1: L-Glutamine <=> Carbamoyl phosphate. 2 ATP + L-Glutamine + HCO3- + H2O <=> 2 ADP + Orthophosphate + L-Glutamate + Carbamoyl phosphate (R00575, EC 6.3.5.5). Catalysed by carbamoyl-phosphate synthase large subunit: carB (H9L11_09170); carbamoyl-phosphate synthase small subunit: carA (H9L11_09165).
Step 2: Carbamoyl phosphate <=> N-Carbamoyl-L-aspartate. Carbamoyl phosphate + L-Aspartate <=> Orthophosphate + N-Carbamoyl-L-aspartate (R01397, EC 2.1.3.2). Catalysed by aspartate carbamoyltransferase catalytic subunit: pyrB (H9L11_04510); aspartate carbamoyltransferase regulatory subunit: H9L11_04515.
Step 3: N-Carbamoyl-L-aspartate <=> (S)-Dihydroorotate. (S)-Dihydroorotate + H2O <=> N-Carbamoyl-L-aspartate (R01993, EC 3.5.2.3). Catalysed by dihydroorotase: pyrC (H9L11_18985), H9L11_19960.
Step 4: (S)-Dihydroorotate <=> Orotate. (S)-Dihydroorotate + Quinone <=> Orotate + Hydroquinone (R01868, EC 1.3.5.2). Catalysed by dihydroorotate dehydrogenase: pyrD (H9L11_15055).
Step 5: Orotate + 5-Phospho-alpha-D-ribose 1-diphosphate <=> Orotidine 5'-phosphate. Orotidine 5'-phosphate + Diphosphate <=> Orotate + 5-Phospho-alpha-D-ribose 1-diphosphate (R01870, EC 2.4.2.10). Catalysed by orotate phosphoribosyltransferase: pyrE (H9L11_07815).
Step 6: Orotidine 5'-phosphate <=> UMP. Orotidine 5'-phosphate <=> UMP + CO2 (R00965, EC 4.1.1.23). Catalysed by orotidine-5'-phosphate decarboxylase: pyrF (H9L11_01335).

## Ornithine biosynthesis, glutamate => ornithine (module M00028, complete in this genome)
Step 1: L-Glutamate <=> N-Acetyl-L-glutamate. Acetyl-CoA + L-Glutamate <=> CoA + N-Acetyl-L-glutamate (R00259, EC 2.3.1.1). Catalysed by argininosuccinate lyase / amino-acid N-acetyltransferase: argH (H9L11_05000); amino-acid N-acetyltransferase: argA (H9L11_03025).
Step 2: N-Acetyl-L-glutamate <=> N-Acetyl-L-glutamate 5-phosphate. ATP + N-Acetyl-L-glutamate <=> ADP + N-Acetyl-L-glutamate 5-phosphate (R02649, EC 2.7.2.8). Catalysed by acetylglutamate kinase: argB (H9L11_05010).
Step 3: N-Acetyl-L-glutamate 5-phosphate <=> N-Acetyl-L-glutamate 5-semialdehyde. N-Acetyl-L-glutamate 5-semialdehyde + Orthophosphate + NADP+ <=> N-Acetyl-L-glutamate 5-phosphate + NADPH + H+ (R03443, EC 1.2.1.38). Catalysed by N-acetyl-gamma-glutamyl-phosphate reductase: argC (H9L11_05015).
Step 4: N-Acetyl-L-glutamate 5-semialdehyde <=> N-Acetylornithine. N-Acetylornithine + 2-Oxoglutarate <=> N-Acetyl-L-glutamate 5-semialdehyde + L-Glutamate (R02283, EC 2.6.1.11). Catalysed by acetylornithine/N-succinyldiaminopimelate aminotransferase: H9L11_05195.
Step 5: N-Acetylornithine <=> L-Ornithine. N-Acetylornithine + H2O <=> Acetate + L-Ornithine (R00669, EC 3.5.1.16). Catalysed by acetylornithine deacetylase: argE (H9L11_05020).

## Guanine ribonucleotide biosynthesis, IMP => GDP,GTP (module M00050, complete in this genome)
Step 1: IMP <=> Xanthosine 5'-phosphate. IMP + NAD+ + H2O <=> Xanthosine 5'-phosphate + NADH + H+ (R01130, EC 1.1.1.205). Catalysed by IMP dehydrogenase: guaB (H9L11_09905).
Step 2: Xanthosine 5'-phosphate <=> GMP. ATP + Xanthosine 5'-phosphate + Ammonia <=> AMP + Diphosphate + GMP (R01230, EC 6.3.5.2). Catalysed by GMP synthase (glutamine-hydrolysing): guaA (H9L11_09910). Alternatively: ATP + Xanthosine 5'-phosphate + L-Glutamine + H2O <=> AMP + Diphosphate + GMP + L-Glutamate (R01231, EC 6.3.5.2). Catalysed by GMP synthase (glutamine-hydrolysing): guaA.
Step 3: GMP <=> GDP. ATP + GMP <=> ADP + GDP (R00332, EC 2.7.4.8). Catalysed by guanylate kinase: gmk (H9L11_07615).
Step 4: GDP <=> GTP. ATP + GDP <=> ADP + GTP (R00330, EC 2.7.4.6). Catalysed by nucleoside-diphosphate kinase: ndk.

## Pyrimidine ribonucleotide biosynthesis, UMP => UDP/UTP,CDP/CTP (module M00052, complete in this genome)
Step 1: UMP <=> UDP. ATP + UMP <=> ADP + UDP (R00158, EC 2.7.4.22). Catalysed by uridylate kinase: pyrH (H9L11_02720).
Step 2: UDP <=> UTP. ATP + UDP <=> ADP + UTP (R00156, EC 2.7.4.6). Catalysed by nucleoside-diphosphate kinase: ndk.
Step 3: UTP <=> CTP. ATP + UTP + Ammonia <=> ADP + Orthophosphate + CTP (R00571, EC 6.3.4.2). Catalysed by CTP synthase: H9L11_03960. Alternatively: ATP + UTP + L-Glutamine + H2O <=> ADP + Orthophosphate + CTP + L-Glutamate (R00573, EC 6.3.4.2). Catalysed by CTP synthase: H9L11_03960.
Step 4: CTP <=> CDP. ATP + CDP <=> ADP + CTP (R00570, EC 2.7.4.6). Catalysed by nucleoside-diphosphate kinase: ndk.

## Ectoine biosynthesis, aspartate => ectoine (module M00033, complete in this genome)
Step 1: L-Aspartate <=> 4-Phospho-L-aspartate. Reaction R00480 (H9L11_03840, lysC, H9L11_14000, thrA, H9L11_05040), as in step 1 of module M00016.
Step 2: 4-Phospho-L-aspartate <=> L-Aspartate 4-semialdehyde. Reaction R02291 (asd, H9L11_02085), as in step 2 of module M00016.
Step 3: L-Aspartate 4-semialdehyde <=> L-2,4-Diaminobutanoate. L-Glutamate + L-Aspartate 4-semialdehyde <=> 2-Oxoglutarate + L-2,4-Diaminobutanoate (R06977, EC 2.6.1.76). Catalysed by diaminobutyrate-2-oxoglutarate transaminase: H9L11_00920, ectB (H9L11_13990); L-2,4-diaminobutyrate transaminase: H9L11_23480.
Step 4: L-2,4-Diaminobutanoate <=> N(gamma)-Acetyldiaminobutyrate. L-2,4-Diaminobutanoate + Acetyl-CoA <=> N(gamma)-Acetyldiaminobutyrate + CoA (R06978, EC 2.3.1.178). Catalysed by L-2,4-diaminobutyric acid acetyltransferase: ectA (H9L11_13985).
Step 5: N(gamma)-Acetyldiaminobutyrate <=> Ectoine. N(gamma)-Acetyldiaminobutyrate <=> H2O + Ectoine (R06979, EC 4.2.1.108). Catalysed by L-ectoine synthase: H9L11_13995.

## ADP-LDmanHep biosynthesis, sedoheptulose-7P => ADP-LDmanHep (module M00064, complete in this genome)
Step 1: Sedoheptulose 7-phosphate <=> D-glycero-beta-D-manno-Heptose 7-phosphate (R05645, EC 5.3.1.28). Catalysed by D-sedoheptulose 7-phosphate isomerase: lpcA (H9L11_02565).
Step 2: D-glycero-beta-D-manno-Heptose 7-phosphate <=> D-glycero-beta-D-manno-Heptose 1,7-bisphosphate. ATP + D-glycero-beta-D-manno-Heptose 7-phosphate <=> ADP + D-glycero-beta-D-manno-Heptose 1,7-bisphosphate (R05646, EC 2.7.1.167). Catalysed by D-beta-D-heptose 7-phosphate kinase / D-beta-D-heptose 1-phosphate adenosyltransferase: hldE (H9L11_08945).
Step 3: D-glycero-beta-D-manno-Heptose 1,7-bisphosphate <=> D-glycero-beta-D-manno-Heptose 1-phosphate. D-glycero-beta-D-manno-Heptose 1,7-bisphosphate + H2O <=> D-glycero-beta-D-manno-Heptose 1-phosphate + Orthophosphate (R05647, EC 3.1.3.82). Catalysed by D-glycero-D-manno-heptose 1,7-bisphosphate phosphatase: gmhB (H9L11_10535).
Step 4: D-glycero-beta-D-manno-Heptose 1-phosphate <=> ADP-D-glycero-beta-D-manno-heptose. ATP + D-glycero-beta-D-manno-Heptose 1-phosphate <=> Diphosphate + ADP-D-glycero-beta-D-manno-heptose (R05644, EC 2.7.7.70). Catalysed by D-beta-D-heptose 7-phosphate kinase / D-beta-D-heptose 1-phosphate adenosyltransferase: hldE.
Step 5: ADP-D-glycero-beta-D-manno-heptose <=> ADP-L-glycero-beta-D-manno-heptose (R05176, EC 5.1.3.20). Catalysed by ADP-L-glycero-D-manno-heptose 6-epimerase: rfaD (H9L11_07960).

## Tyrosine degradation, tyrosine => homogentisate (module M00044, complete in this genome)
Step 1: L-Tyrosine <=> 3-(4-Hydroxyphenyl)pyruvate. L-Tyrosine + 2-Oxoglutarate <=> 3-(4-Hydroxyphenyl)pyruvate + L-Glutamate (R00734, EC 2.6.1.1, 2.6.1.57, 2.6.1.9). Catalysed by aspartate aminotransferase: H9L11_20975; histidinol-phosphate aminotransferase: H9L11_12630; aromatic-amino-acid transaminase: H9L11_00710.
Step 2: 3-(4-Hydroxyphenyl)pyruvate <=> Homogentisate. 3-(4-Hydroxyphenyl)pyruvate + Oxygen <=> Homogentisate + CO2 (R02521, EC 1.13.11.27). Catalysed by 4-hydroxyphenylpyruvate dioxygenase: hppD (H9L11_13555).
Step 3: Homogentisate <=> 4-Maleylacetoacetate. Homogentisate + Oxygen <=> 4-Maleylacetoacetate (R02519, EC 1.13.11.5). Catalysed by homogentisate 1,2-dioxygenase: H9L11_13560.
Step 4: 4-Maleylacetoacetate <=> 4-Fumarylacetoacetate (R03181, EC 5.2.1.2). Catalysed by maleylacetoacetate isomerase: maiA (H9L11_13570).
Step 5: 4-Fumarylacetoacetate <=> Acetoacetate + Fumarate. Acetoacetate + Fumarate <=> 4-Fumarylacetoacetate + H2O (R01364, EC 3.7.1.2). Catalysed by fumarylacetoacetate (FAA) hydrolase: H9L11_13565.

## NAD biosynthesis, aspartate => quinolinate => NAD (module M00115, complete in this genome)
Step 1: L-Aspartate <=> Iminoaspartate. L-Aspartate + Oxygen <=> Iminoaspartate + Hydrogen peroxide (R00481, EC 1.4.3.16). Catalysed by L-aspartate oxidase: nadB (H9L11_04040).
Step 2: Iminoaspartate <=> Quinolinate. Quinolinate + 2 H2O + Orthophosphate <=> Iminoaspartate + Glycerone phosphate (R04292, EC 2.5.1.72). Catalysed by quinolinate synthase: nadA (H9L11_12295).
Step 3: Quinolinate <=> Nicotinate D-ribonucleotide. Nicotinate D-ribonucleotide + Diphosphate + CO2 <=> Quinolinate + 5-Phospho-alpha-D-ribose 1-diphosphate (R03348, EC 2.4.2.19). Catalysed by nicotinate-nucleotide pyrophosphorylase (carboxylating): nadC (H9L11_03665).
Step 4: Nicotinate D-ribonucleotide <=> Deamino-NAD+. ATP + Nicotinate D-ribonucleotide <=> Diphosphate + Deamino-NAD+ (R03005, EC 2.7.7.18). Catalysed by nicotinate-nucleotide adenylyltransferase: H9L11_19005.
Step 5: Deamino-NAD+ <=> NAD+. ATP + Deamino-NAD+ + Ammonia <=> AMP + Diphosphate + NAD+ (R00189, EC 6.3.1.5). Catalysed by NAD+ synthase: nadE (H9L11_19000).

## Coenzyme A biosynthesis, pantothenate => CoA (module M00120, complete in this genome)
Step 1: Pantothenate <=> D-4'-Phosphopantothenate. ATP + Pantothenate <=> ADP + D-4'-Phosphopantothenate (R03018, EC 2.7.1.33). Catalysed by type I pantothenate kinase: H9L11_05870.
Step 2: D-4'-Phosphopantothenate <=> (R)-4'-Phosphopantothenoyl-L-cysteine. CTP + D-4'-Phosphopantothenate + L-Cysteine <=> CMP + Diphosphate + (R)-4'-Phosphopantothenoyl-L-cysteine (R04231, EC 6.3.2.5). Catalysed by phosphopantothenoylcysteine decarboxylase / phosphopantothenate---cysteine ligase: coaBC (H9L11_07830).
Step 3: (R)-4'-Phosphopantothenoyl-L-cysteine <=> Pantetheine 4'-phosphate. (R)-4'-Phosphopantothenoyl-L-cysteine <=> Pantetheine 4'-phosphate + CO2 (R03269, EC 4.1.1.36). Catalysed by phosphopantothenoylcysteine decarboxylase / phosphopantothenate---cysteine ligase: coaBC.
Step 4: Pantetheine 4'-phosphate <=> Dephospho-CoA. ATP + Pantetheine 4'-phosphate <=> Diphosphate + Dephospho-CoA (R03035, EC 2.7.7.3). Catalysed by pantetheine-phosphate adenylyltransferase: coaD (H9L11_07870).
Step 5: Dephospho-CoA <=> CoA. ATP + Dephospho-CoA <=> ADP + CoA (R00130, EC 2.7.1.24). Catalysed by dephospho-CoA kinase: coaE (H9L11_03690).

## Biotin biosynthesis, pimeloyl-ACP/CoA => biotin (module M00123, complete in this genome)
Step 1: Pimeloyl-[acyl-carrier protein] <=> 8-Amino-7-oxononanoate. Pimeloyl-[acyl-carrier protein] + L-Alanine <=> 8-Amino-7-oxononanoate + Acyl-carrier protein + CO2 (R10124, EC 2.3.1.47). Catalysed by 8-amino-7-oxononanoate synthase: bioF (H9L11_12520).
Step 2: New starting compound: Pimeloyl-CoA <=> 8-Amino-7-oxononanoate. Pimeloyl-CoA + L-Alanine <=> 8-Amino-7-oxononanoate + CoA + CO2 (R03210, EC 2.3.1.47). Catalysed by 8-amino-7-oxononanoate synthase: bioF.
Step 3: 8-Amino-7-oxononanoate <=> 7,8-Diaminononanoate. S-Adenosyl-L-methionine + 8-Amino-7-oxononanoate <=> S-Adenosyl-4-methylthio-2-oxobutanoate + 7,8-Diaminononanoate (R03231, EC 2.6.1.62). Catalysed by adenosylmethionine---8-amino-7-oxononanoate aminotransferase: bioA (H9L11_12510).
Step 4: 7,8-Diaminononanoate <=> Dethiobiotin. ATP + 7,8-Diaminononanoate + CO2 <=> ADP + Orthophosphate + Dethiobiotin (R03182, EC 6.3.3.3). Catalysed by dethiobiotin synthetase: bioD (H9L11_12530).
Step 5: Dethiobiotin <=> Biotin. Dethiobiotin + Sulfur donor + 2 S-Adenosyl-L-methionine + 2 e- + 2 H+ <=> Biotin + 2 L-Methionine + 2 5'-Deoxyadenosine (R01078, EC 2.8.1.6). Catalysed by biotin synthase: bioB (H9L11_12515).

## Molybdenum cofactor biosynthesis, GTP => molybdenum cofactor (module M00880, complete in this genome)
Step 1: GTP <=> (8S)-3',8-Cyclo-7,8-dihydroguanosine 5'-triphosphate. GTP + S-Adenosyl-L-methionine + Reduced acceptor <=> (8S)-3',8-Cyclo-7,8-dihydroguanosine 5'-triphosphate + 5'-Deoxyadenosine + L-Methionine + Acceptor (R09394, EC 4.1.99.22). Catalysed by GTP 3',8-cyclase: moaA (H9L11_01695).
Step 2: (8S)-3',8-Cyclo-7,8-dihydroguanosine 5'-triphosphate <=> Precursor Z. (8S)-3',8-Cyclo-7,8-dihydroguanosine 5'-triphosphate + H2O <=> Precursor Z + Diphosphate (R11372, EC 4.6.1.17). Catalysed by cyclic pyranopterin monophosphate synthase: moaC (H9L11_01685).
Step 3: Precursor Z <=> Molybdopterin. Precursor Z + 2 Thiocarboxy-[sulfur-carrier protein] <=> Molybdopterin + 2 Sulfur-carrier protein (R09395, EC 2.8.1.12). Catalysed by molybdopterin synthase catalytic subunit: moaE (H9L11_01675).
Step 4: Molybdopterin <=> Adenylated molybdopterin. ATP + Molybdopterin <=> Diphosphate + Adenylated molybdopterin (R09726, EC 2.7.7.75). Catalysed by molybdopterin adenylyltransferase: moaB (H9L11_01690).
Step 5: Adenylated molybdopterin <=> Molybdoenzyme molybdenum cofactor. Adenylated molybdopterin + Molybdate <=> Molybdoenzyme molybdenum cofactor + AMP + H2O (R09735, EC 2.10.1.1). Catalysed by molybdopterin molybdotransferase: H9L11_14510, moeA (H9L11_22780).

## Adenine ribonucleotide biosynthesis, IMP => ADP,ATP (module M00049, complete in this genome)
Step 1: IMP <=> N6-(1,2-Dicarboxyethyl)-AMP. GTP + IMP + L-Aspartate <=> GDP + Orthophosphate + N6-(1,2-Dicarboxyethyl)-AMP (R01135, EC 6.3.4.4). Catalysed by adenylosuccinate synthase: H9L11_05280, H9L11_15470.
Step 2: N6-(1,2-Dicarboxyethyl)-AMP <=> AMP. N6-(1,2-Dicarboxyethyl)-AMP <=> Fumarate + AMP (R01083, EC 4.3.2.2). Catalysed by adenylosuccinate lyase: purB.
Step 3: AMP <=> ADP. ATP + AMP <=> 2 ADP (R00127, EC 2.7.4.3). Catalysed by adenylate kinase: adk (H9L11_11145).
Step 4: ADP <=> ATP. ATP + NDP <=> ADP + Nucleoside triphosphate (R00331, EC 2.7.4.6). Catalysed by nucleoside-diphosphate kinase: ndk.

## C1-unit interconversion, prokaryotes (module M00140, complete in this genome)
Step 1: Tetrahydrofolate <=> 5,10-Methylenetetrahydrofolate. 5,10-Methylenetetrahydrofolate + Glycine + H2O <=> Tetrahydrofolate + L-Serine (R00945, EC 2.1.2.1). Catalysed by glycine hydroxymethyltransferase: H9L11_10570, H9L11_21485.
